YT_bin_39_pep (JianfengLiu1/Biohydrogen_GEMs_iMeta): Transport, Inner Membrane
Organism: an organism or community that the file does not name
81 reactions and 26 genes.
The model file names no subsystems; reactions are grouped by the subsystem or pathway that their identifiers have in BiGG, VMH, KEGG or MetaCyc, so a group may be only a fragment of its pathway.

reaction | equation | compartment | EC | gene rule | PMID
1,2 diacylglycerol transport via flipping (periplasm to cytoplasm, n-C12:0) | 1,2-Diacyl-sn-glycerol (didodecanoyl, n-C12:0) [periplasm] → 1,2-Diacyl-sn-glycerol (didodecanoyl, n-C12:0) [cytosol] | several | - | - | -
1,2 diacylglycerol transport via flipping (periplasm to cytoplasm, n-C14:0) | 1,2-Diacyl-sn-glycerol (ditetradecanoyl, n-C14:0) [periplasm] → 1,2-Diacyl-sn-glycerol (ditetradecanoyl, n-C14:0) [cytosol] | several | - | - | -
2-Acyl-sn-glycero-3-phosphatidate (n-C12:0) transporter via facilitated diffusion (periplasm) | 2-dodecanoyl-sn-glycerol 3-phosphate [periplasm] → 2-dodecanoyl-sn-glycerol 3-phosphate [cytosol] | several | - | - | -
2-Acyl-sn-glycero-3-phosphoethanolamine (n-C12:0) transporter via facilitated diffusion (periplasm) | 2-Acyl-sn-glycero-3-phosphoethanolamine (n-C12:0) [periplasm] → 2-Acyl-sn-glycero-3-phosphoethanolamine (n-C12:0) [cytosol] | several | - | - | -
2-Acyl-sn-glycero-3-phosphoethanolamine (n-C14:0) transporter via facilitated diffusion (periplasm) | 2-Acyl-sn-glycero-3-phosphoethanolamine (n-C14:0) [periplasm] → 2-Acyl-sn-glycero-3-phosphoethanolamine (n-C14:0) [cytosol] | several | - | - | -
2-Acyl-sn-glycero-3-phosphoethanolamine (n-C14:1) transporter via facilitated diffusion (periplasm) | 2-Acyl-sn-glycero-3-phosphoethanolamine (n-C14:1) [periplasm] → 2-Acyl-sn-glycero-3-phosphoethanolamine (n-C14:1) [cytosol] | several | - | - | -
2-Acyl-sn-glycero-3-phosphoethanolamine (n-C16:0) transporter via facilitated diffusion (periplasm) | 2-Acyl-sn-glycero-3-phosphoethanolamine (n-C16:0) [periplasm] → 2-Acyl-sn-glycero-3-phosphoethanolamine (n-C16:0) [cytosol] | several | - | - | -
2-Acyl-sn-glycero-3-phosphoethanolamine (n-C16:1) transporter via facilitated diffusion (periplasm) | 2-Acyl-sn-glycero-3-phosphoethanolamine (n-C16:1) [periplasm] → 2-Acyl-sn-glycero-3-phosphoethanolamine (n-C16:1) [cytosol] | several | - | - | -
2-Acyl-sn-glycero-3-phosphoethanolamine (n-C18:0) transporter via facilitated diffusion (periplasm) | 2-Acyl-sn-glycero-3-phosphoethanolamine (n-C18:0) [periplasm] → 2-Acyl-sn-glycero-3-phosphoethanolamine (n-C18:0) [cytosol] | several | - | - | -
2-Acyl-sn-glycero-3-phosphoethanolamine (n-C18:1) transporter via facilitated diffusion (periplasm) | 2-Acyl-sn-glycero-3-phosphoethanolamine (n-C18:1) [periplasm] → 2-Acyl-sn-glycero-3-phosphoethanolamine (n-C18:1) [cytosol] | several | - | - | -
2-Acyl-sn-glycero-3-phosphoglycerol (n-C12:0) transporter via facilitated diffusion (periplasm) | 2-Acyl-sn-glycero-3-phosphoglycerol (n-C12:0) [periplasm] → 2-Acyl-sn-glycero-3-phosphoglycerol (n-C12:0) [cytosol] | several | - | - | -
2-Acyl-sn-glycero-3-phosphoglycerol (n-C14:0) transporter via facilitated diffusion (periplasm) | 2-Acyl-sn-glycero-3-phosphoglycerol (n-C14:0) [periplasm] → 2-Acyl-sn-glycero-3-phosphoglycerol (n-C14:0) [cytosol] | several | - | - | -
2-Acyl-sn-glycero-3-phosphoglycerol (n-C14:1) transporter via facilitated diffusion (periplasm) | 2-Acyl-sn-glycero-3-phosphoglycerol (n-C14:1) [periplasm] → 2-Acyl-sn-glycero-3-phosphoglycerol (n-C14:1) [cytosol] | several | - | - | -
2-Acyl-sn-glycero-3-phosphoglycerol (n-C16:0) transporter via facilitated diffusion (periplasm) | 2-Acyl-sn-glycero-3-phosphoglycerol (n-C16:0) [periplasm] → 2-Acyl-sn-glycero-3-phosphoglycerol (n-C16:0) [cytosol] | several | - | - | -
2-Acyl-sn-glycero-3-phosphoglycerol (n-C16:1) transporter via facilitated diffusion (periplasm) | 2-Acyl-sn-glycero-3-phosphoglycerol (n-C16:1) [periplasm] → 2-Acyl-sn-glycero-3-phosphoglycerol (n-C16:1) [cytosol] | several | - | - | -
2-Acyl-sn-glycero-3-phosphoglycerol (n-C18:0) transporter via facilitated diffusion (periplasm) | 2-Acyl-sn-glycero-3-phosphoglycerol (n-C18:0) [periplasm] → 2-Acyl-sn-glycero-3-phosphoglycerol (n-C18:0) [cytosol] | several | - | - | -
2-Acyl-sn-glycero-3-phosphoglycerol (n-C18:1) transporter via facilitated diffusion (periplasm) | 2-Acyl-sn-glycero-3-phosphoglycerol (n-C18:1) [periplasm] → 2-Acyl-sn-glycero-3-phosphoglycerol (n-C18:1) [cytosol] | several | - | - | -
D-alanyl-D-alanine (DalaDala) transport via ABC system (periplasm) | D-Alanyl-D-alanine [periplasm] + ATP [cytosol] + H2O [cytosol] → ADP [cytosol] + D-Alanyl-D-alanine [cytosol] + H+ [cytosol] + Phosphate [cytosol] | several | - | YT_bin_39_GM000932 or YT_bin_39_GM000933 or (YT_bin_39_GM000932 and YT_bin_39_GM000933) or (YT_bin_39_GM000932 and YT_bin_39_GM000933 and YT_bin_39_GM001398) | -
Arsenite transporter via sodium antiport (periplasm) | Arsenite [cytosol] + Sodium [periplasm] → Arsenite [periplasm] + Sodium [cytosol] | several | - | YT_bin_39_GM001909 | -
Calcium transport via ABC system (periplasm) | ATP [cytosol] + Calcium [periplasm] + H2O [cytosol] → ADP [cytosol] + Calcium [cytosol] + H+ [cytosol] + Phosphate [cytosol] | several | 3.6.3.8 | YT_bin_39_GM000214 | -
Cadmium (Cd+2) transport out via proton antiport (periplasm) | Cadmium [cytosol] + H+ [periplasm] + Potassium [periplasm] → Cadmium [periplasm] + H+ [cytosol] + Potassium [cytosol] | several | - | YT_bin_39_GM000605 or (YT_bin_39_GM000598 and YT_bin_39_GM000599 and YT_bin_39_GM000601) | -
L-Cysteinylglycine (Cys-Gly) transport via ABC system (periplasm) | ATP [cytosol] + Cys Gly [periplasm] + H2O [cytosol] → ADP [cytosol] + Cys Gly [cytosol] + H+ [cytosol] + Phosphate [cytosol] | several | - | YT_bin_39_GM000932 or YT_bin_39_GM000933 or (YT_bin_39_GM000932 and YT_bin_39_GM000933) or (YT_bin_39_GM000932 and YT_bin_39_GM000933 and YT_bin_39_GM001398) | -
CO2 transporter via diffusion (periplasm) | CO2 [periplasm] ⇌ CO2 [cytosol] | several | - | none (spontaneous) | -
Cobalt transport out via proton antiporter (periplasm) | Co2+ [cytosol] + H+ [periplasm] + Potassium [periplasm] → Co2+ [periplasm] + H+ [cytosol] + Potassium [cytosol] | several | - | YT_bin_39_GM000605 or (YT_bin_39_GM000598 and YT_bin_39_GM000599 and YT_bin_39_GM000601) | -
Copper transport via ABC system (periplasm) | ATP [cytosol] + Copper [periplasm] + H2O [cytosol] → ADP [cytosol] + Copper [cytosol] + H+ [cytosol] + Phosphate [cytosol] | several | 3.6.3.4 | YT_bin_39_GM000319 | -
Cytidine transport in via proton symport (periplasm) | Cytidine [periplasm] + H+ [periplasm] → Cytidine [cytosol] + H+ [cytosol] | several | - | - | -
Co transport via diffusion (periplasm to cytosol) | Carbon monoxide [periplasm] ⇌ Carbon monoxide [cytosol] | several | - | none (spontaneous) | -
D-galactose transport in via proton symport (periplasm) | D-Galactose [periplasm] + H+ [periplasm] → D-Galactose [cytosol] + H+ [cytosol] | several | - | - | -
D-gluconate transport via proton symport, reversible (periplasm) | D-Gluconate [periplasm] + H+ [periplasm] → D-Gluconate [cytosol] + H+ [cytosol] | several | - | YT_bin_39_GM000675 | -
L-glutamate transport via ABC system (periplasm) | ATP [cytosol] + L-Glutamate [periplasm] + H2O [cytosol] → ADP [cytosol] + L-Glutamate [cytosol] + H+ [cytosol] + Phosphate [cytosol] | several | 3.6.3.21 | YT_bin_39_GM000160 | -
L-glutamate transport via proton symport, reversible (periplasm) | L-Glutamate [periplasm] + H+ [periplasm] → L-Glutamate [cytosol] + H+ [cytosol] | several | - | YT_bin_39_GM001401 | -
Na+/glutamate symport (periplasm) | L-Glutamate [periplasm] + Sodium [periplasm] → L-Glutamate [cytosol] + Sodium [cytosol] | several | - | YT_bin_39_GM001401 | -
Glycerol transport via channel (periplasm) | Glycerol [cytosol] ⇌ Glycerol [periplasm] | several | - | none (spontaneous) | -
H2O transport via diffusion (periplasm) | H2O [periplasm] ⇌ H2O [cytosol] | several | - | none (spontaneous) | -
Hydrogen transport diffusion (periplasm) | Hydrogen [periplasm] ⇌ Hydrogen [cytosol] | several | - | YT_bin_39_GM000966 (can also be spontaneous) | -
Lactose transport via proton aniport (periplasm) | H+ [periplasm] + Lactose [cytosol] → H+ [cytosol] + Lactose [periplasm] | several | - | - | -
Methanol reversible transport via diffusion (periplasm) | Methanol [periplasm] ⇌ Methanol [cytosol] | several | - | none (spontaneous) | -
Manganese transport in via permease (no H+) | Manganese [cytosol] → Manganese [periplasm] | several | - | YT_bin_39_GM002044 | -
Ammonia transport out via proton antiport | H+ [periplasm] + Ammonium [cytosol] → H+ [cytosol] + Ammonium [periplasm] | several | - | YT_bin_39_GM001370 | -
Nickel transport out via antiport (periplasm) | H+ [periplasm] + Potassium [periplasm] + Nickel [cytosol] → H+ [cytosol] + Potassium [cytosol] + Nickel [periplasm] | several | - | YT_bin_39_GM000605 or (YT_bin_39_GM000598 and YT_bin_39_GM000599 and YT_bin_39_GM000601) | -
Oxalate:Formate antiporter (periplasm) | Formate [cytosol] + Oxalate [periplasm] ⇌ Formate [periplasm] + Oxalate [cytosol] | several | - | YT_bin_39_GM001295 | -
Phosphatidate transport via ABC system (n-C12:0, periplasm) | ATP [cytosol] + H2O [cytosol] + 1,2-didodecanoyl-sn-glycerol 3-phosphate [cytosol] → ADP [cytosol] + H+ [cytosol] + 1,2-didodecanoyl-sn-glycerol 3-phosphate [periplasm] + Phosphate [cytosol] | several | - | YT_bin_39_GM001890 | -
Phosphatidate transport via ABC system (n-C14:0, periplasm) | ATP [cytosol] + H2O [cytosol] + 1,2-ditetradecanoyl-sn-glycerol 3-phosphate [cytosol] → ADP [cytosol] + H+ [cytosol] + 1,2-ditetradecanoyl-sn-glycerol 3-phosphate [periplasm] + Phosphate [cytosol] | several | - | YT_bin_39_GM001890 | -
Phosphatidylethanolamine transport via ABC system (n-C12:0, periplasm) | ATP [cytosol] + H2O [cytosol] + Phosphatidylethanolamine (didodecanoyl, n-C12:0) [cytosol] → ADP [cytosol] + H+ [cytosol] + Phosphatidylethanolamine (didodecanoyl, n-C12:0) [periplasm] + Phosphate [cytosol] | several | - | YT_bin_39_GM001890 | -
Phosphatidylethanolamine transport via ABC system (n-C14:0, periplasm) | ATP [cytosol] + H2O [cytosol] + Phosphatidylethanolamine (ditetradecanoyl, n-C14:0) [cytosol] → ADP [cytosol] + H+ [cytosol] + Phosphatidylethanolamine (ditetradecanoyl, n-C14:0) [periplasm] + Phosphate [cytosol] | several | - | YT_bin_39_GM001890 | -
Phosphatidylethanolamine transport via ABC system (n-C14:1, periplasm) | ATP [cytosol] + H2O [cytosol] + Phosphatidylethanolamine (ditetradec-7-enoyl, n-C14:1) [cytosol] → ADP [cytosol] + H+ [cytosol] + Phosphatidylethanolamine (ditetradec-7-enoyl, n-C14:1) [periplasm] + Phosphate [cytosol] | several | - | YT_bin_39_GM001890 | -
Phosphatidylethanolamine transport via ABC system (n-C16:0, periplasm) | ATP [cytosol] + H2O [cytosol] + Phosphatidylethanolamine (dihexadecanoyl, n-C16:0) [cytosol] → ADP [cytosol] + H+ [cytosol] + Phosphatidylethanolamine (dihexadecanoyl, n-C16:0) [periplasm] + Phosphate [cytosol] | several | - | YT_bin_39_GM001890 | -
Phosphatidylethanolamine transport via ABC system (n-C16:1, periplasm) | ATP [cytosol] + H2O [cytosol] + Phosphatidylethanolamine (dihexadec-9enoyl, n-C16:1) [cytosol] → ADP [cytosol] + H+ [cytosol] + Phosphatidylethanolamine (dihexadec-9enoyl, n-C16:1) [periplasm] + Phosphate [cytosol] | several | - | YT_bin_39_GM001890 | -
Phosphatidylethanolamine transport via ABC system (n-C18:0, periplasm) | ATP [cytosol] + H2O [cytosol] + Phosphatidylethanolamine (dioctadecanoyl, n-C18:0) [cytosol] → ADP [cytosol] + H+ [cytosol] + Phosphatidylethanolamine (dioctadecanoyl, n-C18:0) [periplasm] + Phosphate [cytosol] | several | - | YT_bin_39_GM001890 | -
Phosphatidylethanolamine transport via ABC system (n-C18:1, periplasm) | ATP [cytosol] + H2O [cytosol] + Phosphatidylethanolamine (dioctadec-11-enoyl, n-C18:1) [cytosol] → ADP [cytosol] + H+ [cytosol] + Phosphatidylethanolamine (dioctadec-11-enoyl, n-C18:1) [periplasm] + Phosphate [cytosol] | several | - | YT_bin_39_GM001890 | -
Phosphatidylglycerol transport via ABC system (n-C12:0, periplasm) | ATP [cytosol] + H2O [cytosol] + Phosphatidylglycerol (didodecanoyl, n-C12:0) [cytosol] → ADP [cytosol] + H+ [cytosol] + Phosphatidylglycerol (didodecanoyl, n-C12:0) [periplasm] + Phosphate [cytosol] | several | - | YT_bin_39_GM001890 | -
Phosphatidylglycerol transport via ABC system (n-C14:0, periplasm) | ATP [cytosol] + H2O [cytosol] + Phosphatidylglycerol (ditetradecanoyl, n-C14:0) [cytosol] → ADP [cytosol] + H+ [cytosol] + Phosphatidylglycerol (ditetradecanoyl, n-C14:0) [periplasm] + Phosphate [cytosol] | several | - | YT_bin_39_GM001890 | -
Phosphatidylglycerol transport via ABC system (n-C14:1, periplasm) | ATP [cytosol] + H2O [cytosol] + Phosphatidylglycerol (ditetradec-7-enoyl, n-C14:1) [cytosol] → ADP [cytosol] + H+ [cytosol] + Phosphatidylglycerol (ditetradec-7-enoyl, n-C14:1) [periplasm] + Phosphate [cytosol] | several | - | YT_bin_39_GM001890 | -
Phosphatidylglycerol transport via ABC system (n-C16:0, periplasm) | ATP [cytosol] + H2O [cytosol] + Phosphatidylglycerol (dihexadecanoyl, n-C16:0) [cytosol] → ADP [cytosol] + H+ [cytosol] + Phosphatidylglycerol (dihexadecanoyl, n-C16:0) [periplasm] + Phosphate [cytosol] | several | - | YT_bin_39_GM001890 | -
Phosphatidylglycerol transport via ABC system (n-C16:1, periplasm) | ATP [cytosol] + H2O [cytosol] + Phosphatidylglycerol (dihexadec-9-enoyl, n-C16:1) [cytosol] → ADP [cytosol] + H+ [cytosol] + Phosphatidylglycerol (dihexadec-9-enoyl, n-C16:1) [periplasm] + Phosphate [cytosol] | several | - | YT_bin_39_GM001890 | -
Phosphatidylglycerol transport via ABC system (n-C18:0, periplasm) | ATP [cytosol] + H2O [cytosol] + Phosphatidylglycerol (dioctadecanoyl, n-C18:0) [cytosol] → ADP [cytosol] + H+ [cytosol] + Phosphatidylglycerol (dioctadecanoyl, n-C18:0) [periplasm] + Phosphate [cytosol] | several | - | YT_bin_39_GM001890 | -
Phosphatidylglycerol transport via ABC system (n-C18:1, periplasm) | ATP [cytosol] + H2O [cytosol] + Phosphatidylglycerol (dioctadec-11-enoyl, n-C18:1) [cytosol] → ADP [cytosol] + H+ [cytosol] + Phosphatidylglycerol (dioctadec-11-enoyl, n-C18:1) [periplasm] + Phosphate [cytosol] | several | - | YT_bin_39_GM001890 | -
Phosphatidylglycerophosphate transport via ABC system (n-C12:0, periplasm) | ATP [cytosol] + H2O [cytosol] + Phosphatidylglycerophosphate (didodecanoyl, n-C12:0) [cytosol] → ADP [cytosol] + H+ [cytosol] + Phosphatidylglycerophosphate (didodecanoyl, n-C12:0) [periplasm] + Phosphate [cytosol] | several | - | YT_bin_39_GM001890 | -
Phosphatidylglycerophosphate transport via ABC system (n-C14:0, periplasm) | ATP [cytosol] + H2O [cytosol] + Phosphatidylglycerophosphate (ditetradecanoyl, n-C14:0) [cytosol] → ADP [cytosol] + H+ [cytosol] + Phosphatidylglycerophosphate (ditetradecanoyl, n-C14:0) [periplasm] + Phosphate [cytosol] | several | - | YT_bin_39_GM001890 | -
Phosphate transport in via three Na+ symporter (periplasm) | 3 Sodium [periplasm] + Phosphate [periplasm] → 3 Sodium [cytosol] + Phosphate [cytosol] | several | - | YT_bin_39_GM001976 | -
Inorganic diphosphatase (one proton translocation) (periplasm) | H2O [cytosol] + Diphosphate [cytosol] → H+ [periplasm] + 2 Phosphate [cytosol] | several | 3.6.1.1 | YT_bin_39_GM001534 | -
L-Prolinylglycine (Pro-Gly) transport via ABC system (periplasm) | ATP [cytosol] + H2O [cytosol] + L-Prolinylglycine [periplasm] → ADP [cytosol] + H+ [cytosol] + Phosphate [cytosol] + L-Prolinylglycine [cytosol] | several | - | YT_bin_39_GM000932 or YT_bin_39_GM000933 or (YT_bin_39_GM000932 and YT_bin_39_GM000933) or (YT_bin_39_GM000932 and YT_bin_39_GM000933 and YT_bin_39_GM001398) | -
Putrescine transport via ABC system (periplasm) | ATP [cytosol] + H2O [cytosol] + Putrescine [periplasm] → ADP [cytosol] + H+ [cytosol] + Phosphate [cytosol] + Putrescine [cytosol] | several | 3.6.3.31 | YT_bin_39_GM000160 | -
R 3 Hydroxy acid transport diffusion C141   periplasm | 3 hydroxy cis myristol 7 en [periplasm] ⇌ 3 hydroxy cis myristol 7 en [cytosol] | several | - | - | -
Sulfite transport via ABC system (periplasm) | ATP [cytosol] + H2O [cytosol] + Sulfite [periplasm] → ADP [cytosol] + H+ [cytosol] + Phosphate [cytosol] + Sulfite [cytosol] | several | - | (YT_bin_39_GM000160 and YT_bin_39_GM001642) or (YT_bin_39_GM001641 and YT_bin_39_GM001642 and YT_bin_39_GM001643 and YT_bin_39_GM001644) | -
Sulfate transport via sodium symport | Sodium [periplasm] + Sulfate [periplasm] → Sodium [cytosol] + Sulfate [cytosol] | several | - | YT_bin_39_GM001974 | -
Spermidine transport via ABC system (periplasm) | ATP [cytosol] + H2O [cytosol] + Spermidine [periplasm] → ADP [cytosol] + H+ [cytosol] + Phosphate [cytosol] + Spermidine [cytosol] | several | 3.6.3.31 | YT_bin_39_GM000160 | -
L-xylulose transport in via proton symport (periplasm) | H+ [periplasm] + L-Xylulose [periplasm] → H+ [cytosol] + L-Xylulose [cytosol] | several | - | YT_bin_39_GM001401 | -
Zinc transport out via antiport (periplasm) | H+ [periplasm] + Potassium [periplasm] + Zinc [cytosol] → H+ [cytosol] + Potassium [cytosol] + Zinc [periplasm] | several | - | YT_bin_39_GM000605 or (YT_bin_39_GM000598 and YT_bin_39_GM000599 and YT_bin_39_GM000601) | -
Arsenate reversible transport via symport (periplasm) | Arsenate [periplasm] + H+ [periplasm] → Arsenate [cytosol] + H+ [cytosol] | several | - | - | -
Arsenate transporter via sodium antiport (periplasm) | Arsenate [cytosol] + Sodium [periplasm] → Arsenate [periplasm] + Sodium [cytosol] | several | - | YT_bin_39_GM001909 | -
Chromate transport via ABC system (periplasm) | ATP [cytosol] + Chromate [periplasm] + H2O [cytosol] → ADP [cytosol] + Chromate [cytosol] + H+ [cytosol] + Phosphate [cytosol] | several | - | (YT_bin_39_GM000160 and YT_bin_39_GM001642) or (YT_bin_39_GM001641 and YT_bin_39_GM001642 and YT_bin_39_GM001643 and YT_bin_39_GM001644) | -
Chromate transport out via proton antiport (cytoplasm to periplasm) | Chromate [cytosol] + H+ [periplasm] → Chromate [periplasm] + H+ [cytosol] | several | - | - | -
Iron (II) transport via ABC system (GTP) (periplasm) | Fe2+ [periplasm] + GTP [cytosol] + H2O [cytosol] → Fe2+ [cytosol] + GDP [cytosol] + H+ [cytosol] + Phosphate [cytosol] | several | - | - | -
Iron(II) transport out via antiport (periplasm) | Fe2+ [cytosol] + H+ [periplasm] + Potassium [periplasm] → Fe2+ [periplasm] + H+ [cytosol] + Potassium [cytosol] | several | - | YT_bin_39_GM000605 or (YT_bin_39_GM000598 and YT_bin_39_GM000599 and YT_bin_39_GM000601) | -
Glutathione export via ABC system (cytoplasm to periplasm) | ATP [cytosol] + Reduced glutathione [cytosol] + H2O [cytosol] → ADP [cytosol] + Reduced glutathione [periplasm] + H+ [cytosol] + Phosphate [cytosol] | several | - | - | -
Reduced glutathione via ABC system (periplasm) | ATP [cytosol] + Reduced glutathione [periplasm] + H2O [cytosol] → ADP [cytosol] + Reduced glutathione [cytosol] + H+ [cytosol] + Phosphate [cytosol] | several | - | YT_bin_39_GM000935 and YT_bin_39_GM001398 | -
L-leucine transport via ABC system (periplasm) | ATP [cytosol] + H2O [cytosol] + L-Leucine [periplasm] → ADP [cytosol] + H+ [cytosol] + L-Leucine [cytosol] + Phosphate [cytosol] | several | - | YT_bin_39_GM000160 | -
L-leucine transport out via proton antiport (periplasm) | H+ [periplasm] + L-Leucine [cytosol] → H+ [cytosol] + L-Leucine [periplasm] | several | - | - | -
L-valine transport via ABC system (periplasm) | ATP [cytosol] + H2O [cytosol] + L-Valine [periplasm] → ADP [cytosol] + H+ [cytosol] + Phosphate [cytosol] + L-Valine [cytosol] | several | - | YT_bin_39_GM000160 | -
L-valine transport out via proton antiport (periplasm) | H+ [periplasm] + L-Valine [cytosol] → H+ [cytosol] + L-Valine [periplasm] | several | - | - | -